One subsystem of 1295140.4 (emmamglass/PATHGENN), a genome-scale metabolic model of Haemophilus influenzae CGSHiCZ412602: 10 reactions and 9 genes.
The model file names no subsystems; reactions are grouped by the subsystem or pathway that their identifiers have in BiGG, VMH, KEGG or MetaCyc, so a group may be only a fragment of its pathway.
The model names genes by KEGG entries, such as hia:H733_0262. These are probably homologs, not this organism's own genes.

1. (E)-4-hydroxy-3-methylbut-2-en-1-yl-diphosphate:oxidized ferredoxin, EC 1.17.7.1
   2-C-methyl-D-erythritol2-4-cyclodiphosphate + 2 Reducedferredoxin + 2 H+ ⇌ 1-Hydroxy-2-methyl-2-butenyl 4-diphosphate + 2 Oxidizedferredoxin + H2O  (cytosol)
   Genes: hia:H733_0262

2. (E)-4-hydroxy-3-methylbut-2-en-1-yl diphosphate reductase, EC 1.17.1.2
   NADH + H+ + 1-Hydroxy-2-methyl-2-butenyl 4-diphosphate → H2O + NAD + DMAPP  (cytosol)
   Genes: sth:STH1670 or hia:H733_1433

3. (2E,6E)-farnesyl diphosphate synthetase, EC 2.5.1.1
   DMAPP + Isopentenyldiphosphate → PPi + H+ + Geranyldiphosphate  (cytosol)
   Genes: hia:H733_1001

4. (2E,6E)-farnesyl diphosphate synthase, EC 2.5.1.10
   Geranyldiphosphate + Isopentenyldiphosphate → PPi + H+ + Farnesyldiphosphate  (cytosol)
   Genes: hia:H733_1001

5. (2E,6E)-Farnesyl-Diphosphate:Isopentenyl-Diphosphate Farnesyltranstransferase (Adding 5 Isopentenyl Units), EC 2.5.1.90
   5 Isopentenyldiphosphate + Farnesyldiphosphate → Farnesylfarnesylgeraniol + 5 PPi + 5 H+  (cytosol)
   Genes: hia:H733_1564

6. (E)-4-hydroxy-3-methylbut-2-en-1-yl diphosphate reductase, EC 1.17.1.2
   NADPH + H+ + 1-Hydroxy-2-methyl-2-butenyl 4-diphosphate → H2O + NADP + Isopentenyldiphosphate  (cytosol)
   Genes: sth:STH1670 or hia:H733_1433

7. Di-Trans,Poly-Cis-Decaprenyl-Diphosphate:Isopentenyl-Diphosphate, EC 2.5.1.31
   trans,trans,cis-Geranylgeranyl diphosphate + 7 Isopentenyldiphosphate → Bactoprenyl diphosphate + 7 PPi + 7 H+  (cytosol)
   Genes: hin:HI0920

8. 1-Deoxy-D-xylulose-5-phosphate isomeroreductase, EC 1.1.1.267
   2-C-methyl-D-erythritol4-phosphate + NADP ⇌ NADPH + H+ + 1-deoxy-D-xylulose5-phosphate  (cytosol)
   Genes: hia:H733_1640

9. Cdp-Me Kinase, EC 2.7.1.148
   4--cytidine5-diphospho-2-C-methyl-D-erythritol + ATP ⇌ 2-phospho-4--cytidine5-diphospho-2-C-methyl-D-erythritol + ADP + H+  (cytosol)
   Genes: hia:H733_1196

10. 2-C-methyl-D-erythritol 2,4-cyclodiphosphate synthase, EC 4.6.1.12
   CMP + 2-C-methyl-D-erythritol2-4-cyclodiphosphate → 2-phospho-4--cytidine5-diphospho-2-C-methyl-D-erythritol  (cytosol)
   Genes: hiq:CGSHiGG_06630

Subsystem: Terpenoid backbone biosynthesis